A KEGG organism pathway
Organism: Rickettsia prowazekii Chernikova (Prokaryotes > Bacteria > Alphaproteobacteria > Rickettsia)
Projected from a reference pathway through KEGG orthologs, so not all of it need apply to this organism.

[Genes]
- M9W_01095: outer membrane protein tolC precursor [K12340]
- secD (M9W_02805): preprotein translocase subunit SecD [K03072]
- secF (M9W_00545): preprotein translocase subunit SecF [K03074]
- secE (M9W_00640): preprotein translocase subunit SecE [K03073]
- secG (M9W_00375): preprotein translocase subunit SecG [K03075]
- secY (M9W_03070): preprotein translocase subunit SecY [K03076]
- yajC (M9W_02800): preprotein translocase subunit YajC [K03210]
- M9W_00225: membrane protein insertase [K03217]
- M9W_02760: preprotein translocase subunit SecA [K03070; EC 7.4.2.8]
- M9W_03755: signal recognition particle-docking protein FtsY [K03110]
- M9W_00335: preprotein translocase subunit SecB [K03071]
- M9W_00835: signal recognition particle protein [K03106; EC 3.6.5.4]
- tatA (M9W_03625): twin arginine translocase protein A [K03116]
- M9W_03790: Sec-independent protein translocase protein TatC [K03118]
- M9W_00485: type IV secretion system protein VirB3 [K03198]
- M9W_01390: conjugal transfer protein TrbG precursor [K03204]
- M9W_01410: VIRB9 protein precursor (virB9) [K03204]
- M9W_00495: hypothetical protein [K03201]
- M9W_00500: hypothetical protein [K03201]
- M9W_00505: hypothetical protein [K03201]
- M9W_00510: hypothetical protein [K03201]
- M9W_00515: hypothetical protein [K03201]
- M9W_01395: VirB8 [K03203]
- M9W_01405: hypothetical protein [K03203]
- M9W_01415: VIRB10 protein (virB10) [K03195]
- M9W_03800: VIRB4 protein precursor (virB4) [K03199; EC 7.4.2.8]
- M9W_00490: type IV secretion system ATPase VirB4 [K03199; EC 7.4.2.8]
- M9W_01420: type IV secretion system ATPase VirB11 [K03196; EC 7.4.2.8]
- M9W_01425: type IV secretion system component VirD4 [K03205; EC 7.4.2.8]

The pathway described above: Bacterial secretion system - Rickettsia prowazekii Chernikova
KEGG pathway rpw03070
Class: Environmental Information Processing > Membrane transport
